46506.2062 (emmamglass/Bacterial_Pathogens_GENRE_Database): Galactose metabolism
Organism: Bacteroides stercoris
19 reactions and 24 genes.
The model file names no subsystems; reactions are grouped by the subsystem or pathway that their identifiers have in BiGG, VMH, KEGG or MetaCyc, so a group may be only a fragment of its pathway.
Identifiers like bsa:Bacsa_2602 are KEGG genes, often of other species, which seem to stand in for this genome's matching genes.

1. Protein-N(pai)-phosphohistidine:sugar N(pai)-phosphotransferase, EC 2.7.1.69
   Dulcose + Protein N-pros-phosphohistidine ⇌ Galactitol 1-phosphate + Protein histidine  (cytosol)
   Genes: bsa:Bacsa_2602

2. Manninotriose Galactohydrolase, EC 3.2.1.22
   Manninotriose + H2O ⇌ Galactose + Melibiose  (cytosol)
   Genes: rdp:RD2015_1133

3. Galactosylglycerol Galactohydrolase, EC 3.2.1.22
   Galactosylglycerol + H2O ⇌ Glycerol + Galactose  (cytosol)
   Genes: rdp:RD2015_1133

4. Melibiitol Galactohydrolase, EC 3.2.1.22
   Melibiitol + H2O ⇌ Sorbitol + Galactose  (cytosol)
   Genes: rdp:RD2015_1133

5. Epimelibiose Galactohydrolase, EC 3.2.1.22
   Epimelibiose + H2O ⇌ D-Mannose + Galactose  (cytosol)
   Genes: rdp:RD2015_1133

6. 3-O-Alpha-D-Galactosyl-1D-Myo-Inositol Galactohydrolase, EC 3.2.1.22
   Galactinol + H2O ⇌ Galactose + L-Inositol  (cytosol)
   Genes: rdp:RD2015_1133

7. ATP:D-galactose 1-phosphotransferase, EC 2.7.1.6
   ATP + Galactose ⇌ D-Galactose 1-phosphate + ADP + H+  (cytosol)
   Genes: bun:Bun01g_21820

8. Melibiose Galactohydrolase, EC 3.2.1.22
   Melibiose + H2O ⇌ alpha-D-Galactose + ALPHA-D-GLUCOSE  (cytosol)
   Genes: rdp:RD2015_1133

9. R06070, EC 3.2.1.-, 3.2.1.22
   Melitose + H2O ⇌ Sucrose + alpha-D-Galactose  (cytosol)
   Genes: rdp:RD2015_1133

10. Sucrose Alpha-Glucohydrolase, EC 3.2.1.10, 3.2.1.20, 3.2.1.26
   H2O + Sucrose ⇌ D-Fructose + ALPHA-D-GLUCOSE  (cytosol)
   Genes: bcel:BcellWH2_04264

11. Lactose galactohydrolase, EC 3.2.1.108
   beta-Lactose + H2O ⇌ beta D-Galactose + ALPHA-D-GLUCOSE  (cytosol)
   Genes: fls:GLV81_10835 or lrs:PX52LOC_03356 or bcel:BcellWH2_02350 or alus:STSP2_02529 or bfg:BF638R_0910 or psn:Pedsa_3402 or bhf:C3V43_03980 or plw:D5F53_23585 or mbas:ALGA_0699 or bun:Bun01g_00360 or bxy:BXY_48310 or bun:Bun01g_19170

12. R03634, EC 3.2.1.22
   Stachyose + H2O ⇌ Melitose + alpha-D-Galactose  (cytosol)
   Genes: rdp:RD2015_1133

13. Galactan Galactohydrolase, EC 3.2.1.145, 3.2.1.23
   H2O → beta D-Galactose  (cytosol)
   Genes: fls:GLV81_10835 or lrs:PX52LOC_03356 or bsca:BBSC_0689 or bcel:BcellWH2_02350 or alus:STSP2_02529 or bfg:BF638R_0910 or psn:Pedsa_3402 or bhf:C3V43_03980 or mbas:ALGA_0699 or bun:Bun01g_00360 or bxy:BXY_48310 or bun:Bun01g_19170 or xhr:XJ27_21750

14. ATP:D-tagatose-6-phosphate 1-phosphotransferase, EC 2.7.1.11, 2.7.1.144, 2.7.1.56
   D-Tagatose 6-phosphate + ATP ⇌ D-Tagatose 1,6-biphosphate + ADP + H+  (cytosol)
   Genes: bcel:BcellWH2_02479 or bun:Bun01g_37660

15. CTP:D-Tagatose 6-phosphate 1-phosphotransferase, EC 2.7.1.11
   CTP + D-Tagatose 6-phosphate ⇌ H+ + CDP + D-Tagatose 1,6-biphosphate  (cytosol)
   Genes: bun:Bun01g_37660

16. ITP:D-Tagatose 6-phosphate 1-phosphotransferase, EC 2.7.1.11
   ITP + D-Tagatose 6-phosphate ⇌ H+ + IDP + D-Tagatose 1,6-biphosphate  (cytosol)
   Genes: bun:Bun01g_37660

17. UTP:D-Tagatose 6-phosphate 1-phosphotransferase, EC 2.7.1.11
   UTP + D-Tagatose 6-phosphate ⇌ UDP + H+ + D-Tagatose 1,6-biphosphate  (cytosol)
   Genes: bun:Bun01g_37660

18. 4-epimerase, EC 5.1.3.2
   UDP-glucose ⇌ UDP-galactose  (cytosol)
   Genes: bis:DXK01_018060 or bvs:BARVI_07710

19. UDP-D-galactopyranose furanomutase, EC 5.4.99.9
   UDP-galactose ⇌ UDP-D-galacto-1,4-furanose  (cytosol)
   Genes: masw:AM586_07400 or bhf:C3V43_10110

Genes: bsa:Bacsa_2602, rdp:RD2015_1133, fls:GLV81_10835, lrs:PX52LOC_03356, bsca:BBSC_0689, bcel:BcellWH2_02350, alus:STSP2_02529, bfg:BF638R_0910, psn:Pedsa_3402, bhf:C3V43_03980, mbas:ALGA_0699, bun:Bun01g_00360, bxy:BXY_48310, bun:Bun01g_19170, xhr:XJ27_21750, plw:D5F53_23585, bcel:BcellWH2_02479, bun:Bun01g_37660, masw:AM586_07400, bhf:C3V43_10110, bis:DXK01_018060, bvs:BARVI_07710, bun:Bun01g_21820, bcel:BcellWH2_04264